One subsystem of unknown_taxon_SEED_model (freiburgermsu/CommScores), a genome-scale metabolic model of an organism or community that the file does not name: 7 reactions and 24 genes.
The model file names no subsystems; reactions are grouped by the subsystem or pathway that their identifiers have in BiGG, VMH, KEGG or MetaCyc, so a group may be only a fragment of its pathway.

reaction | equation | compartment | EC | gene rule | PMID
dTTP:alpha-D-glucose-1-phosphate thymidylyltransferase | Glucose-1-phosphate + TTP → PPi + dTDPglucose | cytosol | 2.7.7.24 | PAl_S11_assembly.RAST.CDS.1238 or PAl_S11_assembly.RAST.CDS.1238_mRNA | -
dTDPglucose 4,6-hydro-lyase | dTDPglucose → H2O + dTDP-4-oxo-6-deoxy-D-glucose | cytosol | 4.2.1.46 | PAl_S11_assembly.RAST.CDS.1240 or PAl_S11_assembly.RAST.CDS.1240_mRNA | -
dTDP-4-dehydro-6-deoxy-D-glucose 3,5-epimerase | dTDP-4-oxo-6-deoxy-D-glucose ⇌ dTDP-4-oxo-L-rhamnose | cytosol | 5.1.3.13 | PAl_S11_assembly.RAST.CDS.1237 or PAl_S11_assembly.RAST.CDS.1237_mRNA | -
dTDP-6-deoxy-L-mannose:NADP+ 4-oxidoreductase | NADP + dTDP-rhamnose ⇌ NADPH + H+ + dTDP-4-oxo-L-rhamnose | cytosol | 1.1.1.133 | PAl_S11_assembly.RAST.CDS.1239 or PAl_S11_assembly.RAST.CDS.1239_mRNA or PAl_S11_assembly.RAST.CDS.688 or PAl_S11_assembly.RAST.CDS.688_mRNA | -
1D myo Inositol 3 phosphate phosphohydrolase | H2O + Inositol 3-phosphate → Phosphate + L-Inositol | cytosol | 3.1.3.25 | PAl_S11_assembly.RAST.CDS.3811 or PAl_S11_assembly.RAST.CDS.3811_mRNA or PAl_S11_assembly.RAST.CDS.88 or PAl_S11_assembly.RAST.CDS.88_mRNA | -
myo-Inositol:NAD+ 2-oxidoreductase | NAD + L-Inositol ⇌ NADH + H+ + 2-Inosose | cytosol | 1.1.1.18 | (PAl_S11_assembly.RAST.CDS.1549 or PAl_S11_assembly.RAST.CDS.1549_mRNA or PAl_S11_assembly.RAST.CDS.1940 or PAl_S11_assembly.RAST.CDS.1940_mRNA) or (PAl_S11_assembly.RAST.CDS.3873 or PAl_S11_assembly.RAST.CDS.3873_mRNA) | -
ATP:D-glucose 6-phosphotransferase | ATP + D-Glucose ⇌ ADP + H+ + D-glucose-6-phosphate | cytosol | 2.7.1.1, 2.7.1.2 | PAl_S11_assembly.RAST.CDS.1516 or PAl_S11_assembly.RAST.CDS.1516_mRNA or PAl_S11_assembly.RAST.CDS.4053 or PAl_S11_assembly.RAST.CDS.4053_mRNA | -

Genes: PAl_S11_assembly.RAST.CDS.1237, PAl_S11_assembly.RAST.CDS.1237_mRNA, PAl_S11_assembly.RAST.CDS.1240, PAl_S11_assembly.RAST.CDS.1240_mRNA, PAl_S11_assembly.RAST.CDS.1549, PAl_S11_assembly.RAST.CDS.1549_mRNA, PAl_S11_assembly.RAST.CDS.1940, PAl_S11_assembly.RAST.CDS.1940_mRNA, PAl_S11_assembly.RAST.CDS.3873, PAl_S11_assembly.RAST.CDS.3873_mRNA, PAl_S11_assembly.RAST.CDS.1238, PAl_S11_assembly.RAST.CDS.1238_mRNA, PAl_S11_assembly.RAST.CDS.3811, PAl_S11_assembly.RAST.CDS.3811_mRNA, PAl_S11_assembly.RAST.CDS.88, PAl_S11_assembly.RAST.CDS.88_mRNA, PAl_S11_assembly.RAST.CDS.1516, PAl_S11_assembly.RAST.CDS.1516_mRNA, PAl_S11_assembly.RAST.CDS.4053, PAl_S11_assembly.RAST.CDS.4053_mRNA, PAl_S11_assembly.RAST.CDS.1239, PAl_S11_assembly.RAST.CDS.1239_mRNA, PAl_S11_assembly.RAST.CDS.688, PAl_S11_assembly.RAST.CDS.688_mRNA

Subsystem: Streptomycin biosynthesis